Glycerophospholipid metabolism in Gardnerella greenwoodii 101
Subsystem of 904144.3 (emmamglass/bacterialvaginosis_interactions), a genome-scale metabolic model of Gardnerella greenwoodii 101. It holds 7 reactions and 6 genes.
The model file names no subsystems; reactions are grouped by the subsystem or pathway that their identifiers have in BiGG, VMH, KEGG or MetaCyc, so a group may be only a fragment of its pathway.
The model names genes by KEGG entries, such as gva:HMPREF0424_1234. These are probably homologs, not this organism's own genes.

1. 1.1.1.8-RXN (rxn37873_c), EC 1.1.1.94
   NAD + Glycerol-3-phosphate <=> NADH + H+ + Glycerone-phosphate  (cytosol)
   Genes: gva:HMPREF0424_1234

2. Glycerol-3-Phosphate Dehydrogenase (Nad(P)+)-(Nadp) (rxn31786_c), EC 1.1.1.94
   NADP + Glycerol-3-phosphate <=> NADPH + H+ + Glycerone-phosphate  (cytosol)
   Genes: gva:HMPREF0424_1234

3. Phsophatidyl-L-serine carboxy-lyase (rxn06090_c), EC 4.1.1.65
   ps_BS + H+ <=> Phosphatidylethanolamine + CO2  (cytosol)
   Genes: ttl:TtJL18_0879

4. CTP:phosphatidate cytidyltransferase (rxn06043_c), EC 2.7.7.41
   CTP + 1,2-diacyl-sn-glycerol 3-phosphate <=> PPi + CDP-diacylglycerol  (cytosol)
   Genes: gva:HMPREF0424_0805

5. Cdp-Diacylglycerol:Phosphatidylglycerol 3-Phosphatidyltransferase (rxn06081_c), EC 2.7.8.-
   CDP-diacylglycerol + Phosphatidylglycerol <=> Cardiolipin + CMP + H+  (cytosol)
   Genes: gva:HMPREF0424_0802

6. CDPdiacylglycerol:sn-glycerol-3-phosphate 3-phosphatidyltransferase (rxn06045_c), EC 2.7.8.5
   Glycerol-3-phosphate + CDP-diacylglycerol <=> Phosphatidylglycerophosphate + CMP + H+  (cytosol)
   Genes: gva:HMPREF0424_0840 or gva:HMPREF0424_1023

7. CTP:sn-glycerol-3-phosphate cytidylyltransferase (rxn00621_c), EC 2.7.7.39
   CTP + Glycerol-3-phosphate <=> CDPglycerol + PPi  (cytosol)

Genes: gva:HMPREF0424_0802, gva:HMPREF0424_1234, gva:HMPREF0424_0840, gva:HMPREF0424_1023, ttl:TtJL18_0879, gva:HMPREF0424_0805